AGORA2 Escherichia coli HS: Tyrosine metabolism
Organism: Escherichia coli HS
19 reactions and 31 genes.

- 3,4-Dihydroxymandelaldehyde + proton + Nicotinamide adenine dinucleotide - reduced <=> 3,4-Dihydroxyphenylethyleneglycol + Nicotinamide adenine dinucleotide in the cytosol. 3, 4-Dihydroxyphenylethyleneglycol:NAD+ Oxidoreductase (EC 1.1.1.1), encoded by WP_001058802.1 or ECHS_RS20205 or ECHS_RS18690 or ECHS_RS01970 or ECHS_RS22275 or WP_000855625.1 or ECHS_RS06645 or ECHS_RS07715 or WP_001349988.1.
- 3-Hydroxyphenylacetate + proton + Nicotinamide adenine dinucleotide - reduced + O2 => (3,4-dihydroxyphenyl)acetate + Water + Nicotinamide adenine dinucleotide in the cytosol. 3-Hydroxyphenylacetate,NADH:oxygen oxidoreductase (3-hydroxylating) (EC 1.14.13.3), encoded by ECHS_RS22555.
- (3,4-dihydroxyphenyl)acetate + O2 => 5-Carboxymethyl-2-hydroxymuconate semialdehyde + proton in the cytosol. 3,4-dihydroxyphenylacetate 2,3-dioxygenase (EC 1.13.11.15), encoded by (ECHS_RS22585 or WP_000516990.1) or (ECHS_RS22585 or WP_000516990.1).
- 5-Carboxymethyl-2-hydroxymuconate semialdehyde + Water + Nicotinamide adenine dinucleotide => 5-Carboxymethyl-2-hydroxymuconate + 2 proton + Nicotinamide adenine dinucleotide - reduced in the cytosol. 4 carboxy 2 hydroxymuconate 6 semialdehyde dehydrogenase (EC 1.1.1.312), encoded by ECHS_RS22590 or WP_000757512.1.
- 5-Carboxymethyl-2-hydroxymuconate <=> 5-Carboxy-2-oxohept-3-enedioate in the cytosol. 5 carboxymethyl 2 hydroxymuconate delta isomerase (EC 5.3.3.10), encoded by ECHS_RS22580.
- 5-Carboxy-2-oxohept-3-enedioate + proton => 2-Hydroxyhepta-2-4-dienedioate + Carbon dioxide in the cytosol. 5 carboxy 2 oxohept 3 enedioate decarboxylation (EC 4.1.1.68), encoded by ECHS_RS22595.
- 2-Hydroxyhepta-2-4-dienedioate <=> 2-Oxohept-3-ene-1,7-dioate in the cytosol. 2-hydroxyhepta-2,4-diene-1,7-dioate isomerase (EC 4.1.1.68), encoded by ECHS_RS22595 or WP_000679072.1.
- 2-Oxohept-3-ene-1,7-dioate + Water => 2,4-Dihydroxyhept-2-enedioate in the cytosol. 2-oxo-hept-3-ene-1,7-dioate hydratase (EC 4.2.1.-), encoded by WP_000459750.1 or ECHS_RS22575.
- 2,4-Dihydroxyhept-2-enedioate => Pyruvate + Succinic semialdehyde in the cytosol. 2,4-dihydroxyhept-2-ene-1,7-dioic acid aldolase (EC 4.1.2.52), encoded by ECHS_RS22570.
- L-Arogenate + Nicotinamide adenine dinucleotide <=> Carbon dioxide + Nicotinamide adenine dinucleotide - reduced + L-tyrosine in the cytosol. Arogenate dehydrogenase (NAD+) (EC 1.3.1.43), encoded by 331112.6.2696_10_23.peg.
- S-Adenosyl-L-methionine + Nicotinamide adenine dinucleotide phosphate - reduced + L-tyrosine <=> 5-Deoxyadenosine + proton + Iminoglycine + L-methionine + Nicotinamide adenine dinucleotide phosphate + p-Cresol in the cytosol. 2-iminoacetate synthase, encoded by 331112.6.4108.peg.
- 2-Oxoglutarate + L-tyrosine <=> 3-(4-hydroxyphenyl)pyruvate + L-glutamate in the cytosol. Tyrosine Transaminase (EC 2.6.1.1, 2.6.1.5, 2.6.1.57, 2.6.1.9), encoded by 331112.6.1004_21.peg or 331112.6.2113_20.peg or 331112.6.4181_16.peg.
- 3-(4-hydroxyphenyl)pyruvate + O2 => Carbon dioxide + homogentisate in the cytosol. 4-Hydroxyphenylpyruvate:Oxygen Oxidoreductase (EC 1.13.11.27), encoded by ECHS_RS21935 or ECHS_RS21935.
- 2 3-(4-hydroxyphenyl)pyruvate + O2 => 2 4-hydroxyphenylacetate + 2 Carbon dioxide in the cytosol. 4-Hydroxyphenylpyruvate:oxygen oxidoreductase (decarboxylating), encoded by WP_000815362.1.
- 4-hydroxyphenylacetate + proton + Nicotinamide adenine dinucleotide - reduced + O2 => (3,4-dihydroxyphenyl)acetate + Water + Nicotinamide adenine dinucleotide in the cytosol. 4-hydroxyphenylacetate,nadh[c]:oxygen oxidoreductase (3-hydroxylating) (EC 1.14.13.3), encoded by ECHS_RS22555.
- Maleylpyruvate <=> 3-Fumarylpyruvate in the cytosol. 3-Maleylpyruvate cis-trans-isomerase, encoded by WP_000861334.1 or WP_000969414.1.
- Nicotinamide adenine dinucleotide + Prephenate => 3-(4-hydroxyphenyl)pyruvate + Carbon dioxide + Nicotinamide adenine dinucleotide - reduced in the cytosol. prephenate dehydrogenase (EC 1.3.1.12), encoded by 331112.6.2696_10_23.peg.
- Nicotinamide adenine dinucleotide phosphate + Prephenate => 3-(4-hydroxyphenyl)pyruvate + Carbon dioxide + Nicotinamide adenine dinucleotide phosphate - reduced in the cytosol. PrephenateNADP+ oxidoreductase(decarboxylating) (EC 1.3.1.13), encoded by ECHS_RS13615.
- Water + O2 + Tyramine => (4-hydroxyphenyl)acetaldehyde + Hydrogen peroxide + Ammonium in the cytosol. Tyramine:Oxygen Oxidoreductase (Deaminating) (Flavin-Containing) (Cytosol) (EC 1.4.3.21, 1.4.3.4, 1.4.9.2, 1.4.99.4), encoded by ECHS_RS07280.

Genes: 331112.6.4108.peg, WP_001058802.1, ECHS_RS20205, ECHS_RS18690, ECHS_RS01970, ECHS_RS22275, WP_000855625.1, ECHS_RS06645, ECHS_RS07715, WP_001349988.1, ECHS_RS21935, WP_000815362.1, ECHS_RS22555, ECHS_RS22590, WP_000757512.1, ECHS_RS22595, ECHS_RS22580, ECHS_RS22570, ECHS_RS22585, WP_000516990.1, WP_000679072.1, 331112.6.2696_10_23.peg, WP_000861334.1, WP_000969414.1, WP_000459750.1, ECHS_RS22575, ECHS_RS13615, ECHS_RS07280, 331112.6.1004_21.peg, 331112.6.2113_20.peg, 331112.6.4181_16.peg